Pathway: Benzoate degradation - Novosphingobium sp. P6W
KEGG pathway nov00362
Organism: Novosphingobium sp. P6W (Prokaryotes > Bacteria > Alphaproteobacteria > Novosphingobium)
Projected from a reference pathway through KEGG orthologs, so not all of it need apply to this organism.
Class: Metabolism > Xenobiotics biodegradation and metabolism

## Reactions
* 2-Hydroxycyclohexane-1-carbonyl-CoA => 2-Oxocyclohexane-1-carbonyl-CoA. 2-Hydroxycyclohexane-1-carbonyl-CoA + NAD+ <=> 2-Oxocyclohexane-1-carbonyl-CoA + NADH + H+ (R05582, EC 1.1.1.-). Catalysed by 2-hydroxycyclohexanecarboxyl-CoA dehydrogenase: TQ38_005755, TQ38_006870, TQ38_007800, TQ38_024380.
* Cyclohexane-1-carboxylate => trans-4-Hydroxycyclohexanecarboxylate. Cyclohexane-1-carboxylate + 2 Reduced ferredoxin + Oxygen + 2 H+ <=> trans-4-Hydroxycyclohexanecarboxylate + 2 Oxidized ferredoxin + H2O (R13327, EC 1.14.15.40). Catalysed by 3-phenylpropionate/trans-cinnamate dioxygenase ferredoxin reductase component: TQ38_016535; ferredoxin, 2Fe-2S: TQ38_012645, TQ38_013920.
* 2-Hydroxy-2,4-pentadienoate => 4-Hydroxy-2-oxopentanoate. 2-Hydroxy-2,4-pentadienoate + H2O <=> 4-Hydroxy-2-oxopentanoate (R02601, EC 4.2.1.80). Catalysed by 2-keto-4-pentenoate hydratase: TQ38_024195; 2-oxopent-4-enoate/cis-2-oxohex-4-enoate hydratase: TQ38_027295.
* 4-Hydroxy-2-oxopentanoate => Acetaldehyde + Pyruvate. Acetaldehyde + Pyruvate <=> 4-Hydroxy-2-oxopentanoate (R00750, EC 4.1.3.39). Catalysed by 4-hydroxy 2-oxovalerate aldolase: dmpG (TQ38_027305).
* Acetaldehyde <=> Acetyl-CoA. Acetaldehyde + CoA + NAD+ <=> Acetyl-CoA + NADH + H+ (R00228, EC 1.2.1.10). Catalysed by acetaldehyde dehydrogenase: TQ38_027300.
* 3-Oxoadipyl-CoA => Succinyl-CoA + Acetyl-CoA. Succinyl-CoA + Acetyl-CoA <=> CoA + 3-Oxoadipyl-CoA (R00829, EC 2.3.1.16). Catalysed by acetyl-CoA acyltransferase: TQ38_012865, TQ38_024515, TQ38_027195, TQ38_027235.
* 2-Carboxy-2,5-dihydro-5-oxofuran-2-acetate <=> 2-Oxo-2,3-dihydrofuran-5-acetate. 2-Carboxy-2,5-dihydro-5-oxofuran-2-acetate <=> 2-Oxo-2,3-dihydrofuran-5-acetate + CO2 (R03470, EC 4.1.1.44). Catalysed by 4-carboxymuconolactone decarboxylase: TQ38_004920, TQ38_005255, TQ38_015595, TQ38_023675.
* 3,4-Dihydroxybenzoate => 4-Carboxy-2-hydroxymuconate semialdehyde. 3,4-Dihydroxybenzoate + Oxygen <=> 4-Carboxy-2-hydroxymuconate semialdehyde (R01632, EC 1.13.11.8). Catalysed by protocatechuate 4,5-dioxygenase, alpha chain: ligA (TQ38_025025), ligA (TQ38_028410); protocatechuate 4,5-dioxygenase, beta chain: TQ38_025020, TQ38_028415.
* Parapyruvate => Pyruvate. Parapyruvate <=> 2 Pyruvate (R00008, EC 4.1.3.17). Catalysed by 4-hydroxy-4-methyl-2-oxoglutarate aldolase: TQ38_022915, ligK (TQ38_025045), ligK (TQ38_028390).
* 4-Hydroxybenzoate <=> 3,4-Dihydroxybenzoate. 4-Hydroxybenzoate + Oxygen + NADPH + H+ <=> 3,4-Dihydroxybenzoate + NADP+ + H2O (R01298, EC 1.14.13.2). Catalysed by p-hydroxybenzoate 3-monooxygenase: pobA (TQ38_019270), pobA (TQ38_028375).
* 4-Hydroxybenzoyl-CoA => 4-Hydroxybenzoate. 4-Hydroxybenzoyl-CoA + H2O <=> 4-Hydroxybenzoate + CoA (R01301, EC 3.1.2.23). Catalysed by 4-hydroxybenzoyl-CoA thioesterase: TQ38_007520.
* 3-Hydroxypimeloyl-CoA => 3-Oxopimeloyl-CoA. 3-Hydroxypimeloyl-CoA + NAD+ <=> 3-Oxopimeloyl-CoA + NADH + H+ (R05305, EC 1.1.1.35). Catalysed by 3-hydroxyacyl-CoA dehydrogenase: TQ38_012860.
* 3-Oxopimeloyl-CoA => Glutaryl-CoA. 3-Oxopimeloyl-CoA + CoA <=> Glutaryl-CoA + Acetyl-CoA (R05586, EC 2.3.1.16). Catalysed by acetyl-CoA acyltransferase: TQ38_012865, TQ38_024515, TQ38_027195, TQ38_027235.
* Crotonoyl-CoA => (S)-3-Hydroxybutanoyl-CoA. (S)-3-Hydroxybutanoyl-CoA <=> Crotonoyl-CoA + H2O (R03026, EC 4.2.1.17). Catalysed by enoyl-CoA hydratase: TQ38_006900.
* (S)-3-Hydroxybutanoyl-CoA => Acetoacetyl-CoA. (S)-3-Hydroxybutanoyl-CoA + NADP+ <=> Acetoacetyl-CoA + NADPH + H+ (R01976, EC 1.1.1.157). Catalysed by 3-hydroxybutyryl-CoA dehydrogenase: TQ38_001225.
* Acetoacetyl-CoA => Acetyl-CoA. 2 Acetyl-CoA <=> CoA + Acetoacetyl-CoA (R00238, EC 2.3.1.16, 2.3.1.9). Catalysed by acetyl-CoA C-acetyltransferase: TQ38_008195, TQ38_010715, TQ38_011180, TQ38_023000, TQ38_026785, TQ38_027195, TQ38_027525, TQ38_028120; acetyl-CoA acyltransferase: TQ38_012865, TQ38_024515, TQ38_027195, TQ38_027235.
* 2,3-Dihydroxybenzoate => 3-Carboxy-2-hydroxymuconate semialdehyde. 2,3-Dihydroxybenzoate + Oxygen <=> 3-Carboxy-2-hydroxymuconate semialdehyde (R01507, EC 1.13.11.14). Catalysed by 2,3-dihydroxy-p-cumate/2,3-dihydroxybenzoate 3,4-dioxygenase: TQ38_019315.
* 2-Hydroxy-2-hydropyrone-4,6-dicarboxylate => 2-Pyrone-4,6-dicarboxylate. 2-Hydroxy-2-hydropyrone-4,6-dicarboxylate + NAD+ <=> 2-Pyrone-4,6-dicarboxylate + NADH + H+ (R04278, EC 1.1.1.312). Catalysed by 2-hydroxy-4-carboxymuconate semialdehyde hemiacetal dehydrogenase: TQ38_025015, TQ38_028420.
* 2-Pyrone-4,6-dicarboxylate => (1E)-4-Oxobut-1-ene-1,2,4-tricarboxylate. 2-Pyrone-4,6-dicarboxylate + H2O <=> (1E)-4-Oxobut-1-ene-1,2,4-tricarboxylate (R04277, EC 3.1.1.57). Catalysed by 2-pyrone-4,6-dicarboxylate lactonase: TQ38_025055, TQ38_028380.
* (1E)-4-Oxobut-1-ene-1,2,4-tricarboxylate => 4-Carboxy-4-hydroxy-2-oxoadipate. 4-Carboxy-4-hydroxy-2-oxoadipate <=> (1E)-4-Oxobut-1-ene-1,2,4-tricarboxylate + H2O (R04478, EC 4.2.1.83). Catalysed by 4-oxalmesaconate hydratase: TQ38_025030, TQ38_028405.
* 4-Carboxy-4-hydroxy-2-oxoadipate <=> Oxaloacetate + Pyruvate (R00350, EC 4.1.3.17). Catalysed by 4-hydroxy-4-methyl-2-oxoglutarate aldolase: TQ38_022915, ligK.
* (1E)-4-Oxobut-1-ene-1,2,4-tricarboxylate <=> (1E,3E)-4-Hydroxybuta-1,3-diene-1,2,4-tricarboxylate (R07839, EC 5.3.2.8). Catalysed by 4-oxalomesaconate tautomerase: TQ38_025050, TQ38_028385.
* 2-Hydroxy-2-hydropyrone-4,6-dicarboxylate => 2-Pyrone-4,6-dicarboxylate. 2-Hydroxy-2-hydropyrone-4,6-dicarboxylate + NADP+ <=> 2-Pyrone-4,6-dicarboxylate + NADPH + H+ (R04279, EC 1.1.1.312). Catalysed by 2-hydroxy-4-carboxymuconate semialdehyde hemiacetal dehydrogenase: TQ38_025015, TQ38_028420.

## Compounds on the reference map, across all species
Pyruvate; Acetyl-CoA; Oxaloacetate; Acetaldehyde; Catechol; Succinyl-CoA; Phenol; 4-Hydroxybenzoate; Benzoate; 2,3-Dihydroxybenzoate; 3,4-Dihydroxybenzoate; Acetoacetyl-CoA; Benzoyl-CoA; Glutaryl-CoA; Hydroquinone; 3-Hydroxybenzoate; 2-Hydroxy-2,4-pentadienoate; 2,5-Dihydroxybenzoate; 2-Hydroxymuconate semialdehyde; 3-Oxoadipate; Crotonoyl-CoA; Pimeloyl-CoA; (S)-3-Hydroxybutanoyl-CoA; 3-Carboxy-cis,cis-muconate; 2-Carboxy-2,5-dihydro-5-oxofuran-2-acetate; Benzene; Resorcinol; 2-Maleylacetate; 3-Oxoadipyl-CoA; Glutaconyl-1-CoA; cis,cis-Muconate; 2-Hydroxymuconate; 4-Methoxybenzoate; Benzene-1,2,4-triol; 4-Hydroxybenzoyl-CoA; gamma-Oxalocrotonate; 2-Oxo-2,3-dihydrofuran-5-acetate; 4-Hydroxy-2-oxopentanoate; 2-Pyrone-4,6-dicarboxylate; 3-Hydroxy-cis,cis-muconate; 4-Oxocyclohexanecarboxylate; cis-1,2-Dihydrobenzene-1,2-diol; 4-Carboxy-4-hydroxy-2-oxoadipate; (1E,3E)-4-Hydroxybuta-1,3-diene-1,2,4-tricarboxylate; trans-4-Hydroxycyclohexanecarboxylate; (1E)-4-Oxobut-1-ene-1,2,4-tricarboxylate; 3-Carboxy-2-hydroxymuconate semialdehyde; 4-Carboxy-2-hydroxymuconate semialdehyde; 3-Carboxy-2,5-dihydro-5-oxofuran-2-acetate; 2-Hydroxy-2-hydropyrone-4,6-dicarboxylate; Parapyruvate; 4-Methylene-2-oxoglutarate; (1R,6S)-1,6-Dihydroxycyclohexa-2,4-diene-1-carboxylate; Cyclohexa-1,5-diene-1-carbonyl-CoA; 2-Aminobenzenesulfonate; 3-Sulfocatechol; 3-Hydroxypimeloyl-CoA; 3-Oxopimeloyl-CoA; 6-Carboxyhex-2-enoyl-CoA; 6-Hydroxycyclohex-1-ene-1-carbonyl-CoA; Cyclohexa-2,5-diene-1-carbonyl-CoA; Cyclohexa-1,4-diene-1-carbonyl-CoA; Cyclohex-1-ene-1-carbonyl-CoA; 2-Hydroxycyclohexane-1-carbonyl-CoA; 2-Oxocyclohexane-1-carbonyl-CoA; 6-Oxocyclohex-1-ene-1-carbonyl-CoA; Cyclohexane-1-carboxylate; Cyclohexane-1-carbonyl-CoA; 5-Carboxy-2-pentenoyl-CoA; (S)-5-Oxo-2,5-dihydrofuran-2-acetate; 3,4-Didehydroadipyl-CoA; 3,4-Didehydroadipyl-CoA semialdehyde; 2,3-Epoxy-2,3-dihydrobenzoyl-CoA; 2,6-Dihydroxybenzoate; cis-4-Hydroxycyclohexane-1-carboxylate; 4-Oxocyclohex-2-ene-1-carboxylate; 4-Oxocyclohex-2,5-dienecarboxylate

## Related pathways
* Glycolysis / Gluconeogenesis; Citrate cycle (TCA cycle); Tyrosine metabolism; Phenylalanine metabolism; Chlorocyclohexane and chlorobenzene degradation; Aminobenzoate degradation; Folate biosynthesis
